Lactobacillus plantarum strain LP2 (Tjmoutinho/Lactobacillus): Taurine and hypotaurine metabolism
Organism: Lactiplantibacillus plantarum
3 reactions and 6 genes.
The model file names no subsystems; reactions are grouped by the subsystem or pathway that their identifiers have in BiGG, VMH, KEGG or MetaCyc, so a group may be only a fragment of its pathway.

1. ATP:acetate phosphotransferase, EC 2.7.2.1, 2.7.2.15
   ATP + Acetate <=> ADP + Acetylphosphate  (cytosol)
   Genes: 1590_._467_._peg_._184 or 1590_._467_._peg_._1966 or 1590_._467_._peg_._269

2. acetyl-CoA:phosphate acetyltransferase, EC 2.3.1.8
   Phosphate + Acetyl-CoA <=> CoA + Acetylphosphate  (cytosol)
   Genes: 1590_._467_._peg_._648

3. L-arginine:taurine amidinotransferase, EC 2.1.4.1
   L-Arginine + Taurine <=> Ornithine + Taurocyamine  (cytosol)
   Genes: 1590_._467_._peg_._2266 or 1590_._467_._peg_._3052